A KEGG organism pathway
Organism: Candidatus Protochlamydia amoebophila (Prokaryotes > Bacteria > Chlamydiota > Protochlamydia)
The steps and any description are KEGG's general ones. This genome's genes are matched to them by orthology.

Reaction sequence 1
1) L-Glutamate <=> L-Glutamyl-tRNA(Glu). tRNA(Glu) + L-Glutamate + ATP <=> L-Glutamyl-tRNA(Glu) + Diphosphate + AMP (R05578, EC 6.1.1.17). Catalysed by glutamyl-tRNA synthetase: PC_RS01185, gltX (pc0244).
2) L-Glutamyl-tRNA(Glu) <=> (S)-4-Amino-5-oxopentanoate. L-Glutamyl-tRNA(Glu) + NADPH + H+ <=> (S)-4-Amino-5-oxopentanoate + tRNA(Glu) + NADP+ (R04109, EC 1.2.1.70). Catalysed by glutamyl-tRNA reductase: PC_RS01705.
3) (S)-4-Amino-5-oxopentanoate <=> 5-Aminolevulinate. 5-Aminolevulinate <=> (S)-4-Amino-5-oxopentanoate (R02272, EC 5.4.3.8). Catalysed by glutamate-1-semialdehyde 2,1-aminomutase: PC_RS08370.
4) 5-Aminolevulinate <=> Porphobilinogen. 2 5-Aminolevulinate <=> Porphobilinogen + 2 H2O (R00036, EC 4.2.1.24). Catalysed by porphobilinogen synthase: PC_RS00445.
5) Porphobilinogen <=> Hydroxymethylbilane. 4 Porphobilinogen + H2O <=> Hydroxymethylbilane + 4 Ammonia (R00084, EC 2.5.1.61). Catalysed by hydroxymethylbilane synthase: PC_RS01325.
6) Hydroxymethylbilane <=> Uroporphyrinogen III. Hydroxymethylbilane <=> Uroporphyrinogen III + H2O (R03165, EC 4.2.1.75). Catalysed by uroporphyrinogen-III synthase: PC_RS01320.
7) Uroporphyrinogen III <=> Coproporphyrinogen III. Uroporphyrinogen III <=> Coproporphyrinogen III + 4 CO2 (R03197, EC 4.1.1.37). Catalysed by uroporphyrinogen decarboxylase: PC_RS07260.
8) Coproporphyrinogen III <=> Protoporphyrinogen IX. Coproporphyrinogen III + Oxygen <=> Protoporphyrinogen IX + 2 CO2 + 2 H2O (R03220, EC 1.3.3.3). Catalysed by coproporphyrinogen III oxidase: PC_RS09470.
9) Protoporphyrinogen IX <=> Protoporphyrin. Protoporphyrinogen IX + 3 Oxygen <=> Protoporphyrin + 3 Hydrogen peroxide (R03222, EC 1.3.3.4). Catalysed by protoporphyrinogen/coproporphyrinogen III oxidase: PC_RS07255.
10) Protoporphyrin <=> Heme. Protoporphyrin + Fe2+ <=> Heme + 2 H+ (R00310, EC 4.98.1.1). Catalysed by protoporphyrin/coproporphyrin ferrochelatase: PC_RS07460.

Reaction sequence 2
1) D-Glucose 1-phosphate <=> dTDP-glucose. dTTP + D-Glucose 1-phosphate <=> Diphosphate + dTDP-glucose (R02328, EC 2.7.7.24). Catalysed by glucose-1-phosphate thymidylyltransferase: PC_RS00595.
2) dTDP-glucose <=> dTDP-4-oxo-6-deoxy-D-glucose. dTDP-glucose <=> dTDP-4-oxo-6-deoxy-D-glucose + H2O (R06513, EC 4.2.1.46). Catalysed by dTDP-glucose 4,6-dehydratase: PC_RS00610.
3) dTDP-4-oxo-6-deoxy-D-glucose <=> dTDP-4-dehydro-beta-L-rhamnose (R06514, EC 5.1.3.13). Catalysed by dTDP-4-dehydrorhamnose 3,5-epimerase: PC_RS00600.
4) dTDP-4-dehydro-beta-L-rhamnose <=> dTDP-L-rhamnose. dTDP-L-rhamnose + NADP+ <=> dTDP-4-dehydro-beta-L-rhamnose + NADPH + H+ (R02777, EC 1.1.1.133). Catalysed by dTDP-4-dehydrorhamnose reductase: PC_RS00605.

Reaction sequence 3
1) Chorismate <=> Isochorismate (R01717, EC 5.4.4.2). Catalysed by menaquinone-specific isochorismate synthase: PC_RS05150.
2) Isochorismate <=> 2-Succinyl-5-enolpyruvyl-6-hydroxy-3-cyclohexene-1-carboxylate. Isochorismate + 2-Oxoglutarate <=> 2-Succinyl-5-enolpyruvyl-6-hydroxy-3-cyclohexene-1-carboxylate + CO2 (R08165, EC 2.2.1.9). Catalysed by 2-succinyl-5-enolpyruvyl-6-hydroxy-3-cyclohexene-1-carboxylate synthase: PC_RS05145.
3) 2-Succinyl-5-enolpyruvyl-6-hydroxy-3-cyclohexene-1-carboxylate <=> (1R,6R)-6-Hydroxy-2-succinylcyclohexa-2,4-diene-1-carboxylate. 2-Succinyl-5-enolpyruvyl-6-hydroxy-3-cyclohexene-1-carboxylate <=> (1R,6R)-6-Hydroxy-2-succinylcyclohexa-2,4-diene-1-carboxylate + Pyruvate (R08166, EC 4.2.99.20). Catalysed by 2-succinyl-6-hydroxy-2,4-cyclohexadiene-1-carboxylate synthase: PC_RS05140.
4) (1R,6R)-6-Hydroxy-2-succinylcyclohexa-2,4-diene-1-carboxylate <=> 2-Succinylbenzoate. 2-Succinylbenzoate + H2O <=> (1R,6R)-6-Hydroxy-2-succinylcyclohexa-2,4-diene-1-carboxylate (R04031, EC 4.2.1.113). Catalysed by o-succinylbenzoate synthase: PC_RS07950.
5) 2-Succinylbenzoate <=> 2-Succinylbenzoyl-CoA. ATP + 2-Succinylbenzoate + CoA <=> AMP + Diphosphate + 2-Succinylbenzoyl-CoA (R04030, EC 6.2.1.26). Catalysed by o-succinylbenzoate---CoA ligase: PC_RS05115.
6) 2-Succinylbenzoyl-CoA <=> 1,4-Dihydroxy-2-naphthoyl-CoA. 2-Succinylbenzoyl-CoA <=> 1,4-Dihydroxy-2-naphthoyl-CoA + H2O (R07263, EC 4.1.3.36). Catalysed by naphthoate synthase: PC_RS05125.
7) 1,4-Dihydroxy-2-naphthoyl-CoA <=> 1,4-Dihydroxy-2-naphthoate. 1,4-Dihydroxy-2-naphthoyl-CoA + H2O <=> 1,4-Dihydroxy-2-naphthoate + CoA (R07262, EC 3.1.2.28). Catalysed by 1,4-dihydroxy-2-naphthoyl-CoA hydrolase: PC_RS05110.
8) 1,4-Dihydroxy-2-naphthoate + all-trans-Polyprenyl diphosphate <=> Demethylmenaquinol. all-trans-Polyprenyl diphosphate + 1,4-Dihydroxy-2-naphthoate <=> Demethylmenaquinol + Diphosphate + CO2 (R10757, EC 2.5.1.74). Catalysed by 1,4-dihydroxy-2-naphthoate polyprenyltransferase: PC_RS05120.
9) Demethylmenaquinol <=> Menaquinol. Demethylmenaquinol + S-Adenosyl-L-methionine <=> Menaquinol + S-Adenosyl-L-homocysteine (R09736, EC 2.1.1.163). Catalysed by demethylmenaquinone methyltransferase / 2-methoxy-6-polyprenyl-1,4-benzoquinol methylase: PC_RS05105.

Reaction sequence 4 (genes listed for only part of it)
1) GTP <=> 2,5-Diamino-6-(5-phospho-D-ribosylamino)pyrimidin-4(3H)-one. GTP + 4 H2O <=> Formate + 2,5-Diamino-6-(5-phospho-D-ribosylamino)pyrimidin-4(3H)-one + 2 Orthophosphate (R00425, EC 3.5.4.25). Catalysed by 3,4-dihydroxy 2-butanone 4-phosphate synthase / GTP cyclohydrolase II: PC_RS04295.
2) 2,5-Diamino-6-(5-phospho-D-ribosylamino)pyrimidin-4(3H)-one <=> 5-Amino-6-(5'-phosphoribosylamino)uracil. 2,5-Diamino-6-(5-phospho-D-ribosylamino)pyrimidin-4(3H)-one + H2O <=> 5-Amino-6-(5'-phosphoribosylamino)uracil + Ammonia (R03459, EC 3.5.4.26). Catalysed by diaminohydroxyphosphoribosylaminopyrimidine deaminase / 5-amino-6-(5-phosphoribosylamino)uracil reductase: PC_RS05020.
3) 5-Amino-6-(5'-phosphoribosylamino)uracil <=> 5-Amino-6-(5'-phospho-D-ribitylamino)uracil. 5-Amino-6-(5'-phospho-D-ribitylamino)uracil + NADP+ <=> 5-Amino-6-(5'-phosphoribosylamino)uracil + NADPH + H+ (R03458, EC 1.1.1.193). Catalysed by diaminohydroxyphosphoribosylaminopyrimidine deaminase / 5-amino-6-(5-phosphoribosylamino)uracil reductase: PC_RS05020.
4) 5-Amino-6-(5'-phospho-D-ribitylamino)uracil <=> 5-Amino-6-(1-D-ribitylamino)uracil. Reaction R07280. No gene is listed for this step.
5) New starting compound: D-Ribulose 5-phosphate <=> L-3,4-Dihydroxybutan-2-one 4-phosphate. D-Ribulose 5-phosphate <=> L-3,4-Dihydroxybutan-2-one 4-phosphate + Formate (R07281, EC 4.1.99.12). Catalysed by 3,4-dihydroxy 2-butanone 4-phosphate synthase / GTP cyclohydrolase II: PC_RS04295.
6) 5-Amino-6-(1-D-ribitylamino)uracil + L-3,4-Dihydroxybutan-2-one 4-phosphate <=> 6,7-Dimethyl-8-(D-ribityl)lumazine. 5-Amino-6-(1-D-ribitylamino)uracil + L-3,4-Dihydroxybutan-2-one 4-phosphate <=> 6,7-Dimethyl-8-(D-ribityl)lumazine + 2 H2O + Orthophosphate (R04457, EC 2.5.1.78). Catalysed by 6,7-dimethyl-8-ribityllumazine synthase: PC_RS04290.
7) 6,7-Dimethyl-8-(D-ribityl)lumazine <=> Riboflavin. 2 6,7-Dimethyl-8-(D-ribityl)lumazine <=> Riboflavin + 5-Amino-6-(1-D-ribitylamino)uracil (R00066, EC 2.5.1.9). Catalysed by riboflavin synthase: PC_RS04300.
8) Riboflavin <=> FMN. ATP + Riboflavin <=> ADP + FMN (R00549, EC 2.7.1.26). Catalysed by riboflavin kinase / FMN adenylyltransferase: PC_RS03640.
9) FMN <=> FAD. ATP + FMN <=> Diphosphate + FAD (R00161, EC 2.7.7.2). Catalysed by riboflavin kinase / FMN adenylyltransferase: PC_RS03640.

Reaction sequence 5 (genes listed for only part of it)
1) D-Glyceraldehyde 3-phosphate + Pyruvate <=> 1-Deoxy-D-xylulose 5-phosphate. Pyruvate + D-Glyceraldehyde 3-phosphate <=> 1-Deoxy-D-xylulose 5-phosphate + CO2 (R05636, EC 2.2.1.7). Catalysed by 1-deoxy-D-xylulose-5-phosphate synthase: PC_RS02965.
2) 1-Deoxy-D-xylulose 5-phosphate <=> 2-C-Methyl-D-erythritol 4-phosphate. 2-C-Methyl-D-erythritol 4-phosphate + NADP+ <=> 1-Deoxy-D-xylulose 5-phosphate + NADPH + H+ (R05688, EC 1.1.1.267). Catalysed by 1-deoxy-D-xylulose-5-phosphate reductoisomerase: PC_RS01265.
3) 2-C-Methyl-D-erythritol 4-phosphate <=> 4-(Cytidine 5'-diphospho)-2-C-methyl-D-erythritol. 2-C-Methyl-D-erythritol 4-phosphate + CTP <=> 4-(Cytidine 5'-diphospho)-2-C-methyl-D-erythritol + Diphosphate (R05633, EC 2.7.7.60). Catalysed by 2-C-methyl-D-erythritol 4-phosphate cytidylyltransferase: PC_RS01595.
4) 4-(Cytidine 5'-diphospho)-2-C-methyl-D-erythritol <=> 2-Phospho-4-(cytidine 5'-diphospho)-2-C-methyl-D-erythritol. 4-(Cytidine 5'-diphospho)-2-C-methyl-D-erythritol + ATP <=> 2-Phospho-4-(cytidine 5'-diphospho)-2-C-methyl-D-erythritol + ADP (R05634, EC 2.7.1.148). Catalysed by 4-diphosphocytidyl-2-C-methyl-D-erythritol kinase: PC_RS07610.
5) 2-Phospho-4-(cytidine 5'-diphospho)-2-C-methyl-D-erythritol <=> 2-C-Methyl-D-erythritol 2,4-cyclodiphosphate. 2-Phospho-4-(cytidine 5'-diphospho)-2-C-methyl-D-erythritol <=> 2-C-Methyl-D-erythritol 2,4-cyclodiphosphate + CMP (R05637, EC 4.6.1.12). Catalysed by 2-C-methyl-D-erythritol 2,4-cyclodiphosphate synthase: PC_RS01100.
6) 2-C-Methyl-D-erythritol 2,4-cyclodiphosphate <=> 1-Hydroxy-2-methyl-2-butenyl 4-diphosphate. 2-C-Methyl-D-erythritol 2,4-cyclodiphosphate + 2 Reduced ferredoxin <=> 1-Hydroxy-2-methyl-2-butenyl 4-diphosphate + H2O + 2 Oxidized ferredoxin (R08689, EC 1.17.7.1). Catalysed by (E)-4-hydroxy-3-methylbut-2-enyl-diphosphate synthase: PC_RS03560. Alternatively: 1-Hydroxy-2-methyl-2-butenyl 4-diphosphate + H2O + Oxidized flavodoxin <=> 2-C-Methyl-D-erythritol 2,4-cyclodiphosphate + Reduced flavodoxin (R10859, EC 1.17.7.3). Catalysed by (E)-4-hydroxy-3-methylbut-2-enyl-diphosphate synthase: PC_RS03560.
7) 1-Hydroxy-2-methyl-2-butenyl 4-diphosphate <=> Isopentenyl diphosphate. 1-Hydroxy-2-methyl-2-butenyl 4-diphosphate + 2 Reduced ferredoxin + 2 H+ <=> Isopentenyl diphosphate + 2 Oxidized ferredoxin + H2O (R05884, EC 1.17.7.4). Catalysed by 4-hydroxy-3-methylbut-2-en-1-yl diphosphate reductase: PC_RS05195.
8) Isopentenyl diphosphate <=> Dimethylallyl diphosphate. Reaction R01123. No gene is listed for this step.

Reaction sequence 6 (genes listed for only part of it)
1) L-Aspartate <=> 4-Phospho-L-aspartate. ATP + L-Aspartate <=> ADP + 4-Phospho-L-aspartate (R00480, EC 2.7.2.4). Catalysed by aspartate kinase: PC_RS03670.
2) 4-Phospho-L-aspartate <=> L-Aspartate 4-semialdehyde. L-Aspartate 4-semialdehyde + Orthophosphate + NADP+ <=> 4-Phospho-L-aspartate + NADPH + H+ (R02291, EC 1.2.1.11). Catalysed by aspartate-semialdehyde dehydrogenase: PC_RS05320.
3) L-Aspartate 4-semialdehyde <=> (2S,4S)-4-Hydroxy-2,3,4,5-tetrahydrodipicolinate. L-Aspartate 4-semialdehyde + Pyruvate <=> (2S,4S)-4-Hydroxy-2,3,4,5-tetrahydrodipicolinate + H2O (R10147, EC 4.3.3.7). Catalysed by 4-hydroxy-tetrahydrodipicolinate synthase: PC_RS03290.
4) (2S,4S)-4-Hydroxy-2,3,4,5-tetrahydrodipicolinate <=> 2,3,4,5-Tetrahydrodipicolinate. 2,3,4,5-Tetrahydrodipicolinate + NAD+ + H2O <=> (2S,4S)-4-Hydroxy-2,3,4,5-tetrahydrodipicolinate + NADH + H+ (R04198, EC 1.17.1.8). Catalysed by 4-hydroxy-tetrahydrodipicolinate reductase: PC_RS03295. Alternatively: 2,3,4,5-Tetrahydrodipicolinate + NADP+ + H2O <=> (2S,4S)-4-Hydroxy-2,3,4,5-tetrahydrodipicolinate + NADPH + H+ (R04199, EC 1.17.1.8). Catalysed by 4-hydroxy-tetrahydrodipicolinate reductase: PC_RS03295.
5) 2,3,4,5-Tetrahydrodipicolinate <=> LL-2,6-Diaminoheptanedioate. LL-2,6-Diaminoheptanedioate + 2-Oxoglutarate <=> 2,3,4,5-Tetrahydrodipicolinate + L-Glutamate + H2O (R07613, EC 2.6.1.83). Catalysed by LL-diaminopimelate aminotransferase: PC_RS03285.
6) LL-2,6-Diaminoheptanedioate <=> meso-2,6-Diaminoheptanedioate (R02735, EC 5.1.1.7). Catalysed by diaminopimelate epimerase: PC_RS02155.
7) meso-2,6-Diaminoheptanedioate <=> L-Lysine. Reaction R00451. No gene is listed for this step.

Reaction sequence 7 (genes listed for only part of it)
1) Phosphoenolpyruvate + D-Erythrose 4-phosphate <=> 2-Dehydro-3-deoxy-D-arabino-heptonate 7-phosphate. Phosphoenolpyruvate + D-Erythrose 4-phosphate + H2O <=> 2-Dehydro-3-deoxy-D-arabino-heptonate 7-phosphate + Orthophosphate (R01826, EC 2.5.1.54). Catalysed by 3-deoxy-7-phosphoheptulonate synthase: PC_RS07930.
2) 2-Dehydro-3-deoxy-D-arabino-heptonate 7-phosphate <=> 3-Dehydroquinate. 2-Dehydro-3-deoxy-D-arabino-heptonate 7-phosphate <=> 3-Dehydroquinate + Orthophosphate (R03083, EC 4.2.3.4). Catalysed by 3-dehydroquinate synthase: PC_RS00360.
3) 3-Dehydroquinate <=> 3-Dehydroshikimate. 3-Dehydroquinate <=> 3-Dehydroshikimate + H2O (R03084, EC 4.2.1.10). Catalysed by 3-dehydroquinate dehydratase / shikimate dehydrogenase: PC_RS10360.
4) 3-Dehydroshikimate <=> Shikimate. Shikimate + NADP+ <=> 3-Dehydroshikimate + NADPH + H+ (R02413, EC 1.1.1.25). Catalysed by 3-dehydroquinate dehydratase / shikimate dehydrogenase: PC_RS10360.
5) Shikimate <=> Shikimate 3-phosphate. ATP + Shikimate <=> ADP + Shikimate 3-phosphate (R02412, EC 2.7.1.71). Catalysed by shikimate kinase: PC_RS04260.
6) Shikimate 3-phosphate <=> 5-O-(1-Carboxyvinyl)-3-phosphoshikimate. Reaction R03460. No gene is listed for this step.
7) 5-O-(1-Carboxyvinyl)-3-phosphoshikimate <=> Chorismate. 5-O-(1-Carboxyvinyl)-3-phosphoshikimate <=> Chorismate + Orthophosphate (R01714, EC 4.2.3.5). Catalysed by chorismate synthase: PC_RS04265.

Reaction sequence 8 (genes listed for only part of it)
1) D-Glucose 1-phosphate <=> ADP-glucose. ATP + D-Glucose 1-phosphate <=> Diphosphate + ADP-glucose (R00948, EC 2.7.7.27). Catalysed by glucose-1-phosphate adenylyltransferase: PC_RS00530.
2) ADP-glucose <=> Amylose. ADP-glucose + Amylose <=> ADP + Amylose (R02421, EC 2.4.1.21). Catalysed by starch synthase: PC_RS07650.
3) Amylose <=> Starch (R02110, EC 2.4.1.18). Catalysed by 1,4-alpha-glucan branching enzyme: PC_RS08435.
4) Starch <=> Maltodextrin. Starch + n H2O <=> (n+1) Maltodextrin (R11261, EC 3.2.1.68). Catalysed by isoamylase: PC_RS05340.
5) Maltodextrin <=> 1-alpha-D-[(1->4)-alpha-D-Glucosyl](n-1)-alpha-D-glucopyranoside (R01824, EC 5.4.99.15). Catalysed by (1->4)-alpha-D-glucan 1-alpha-D-glucosylmutase: PC_RS07455.
6) 1-alpha-D-[(1->4)-alpha-D-Glucosyl](n-1)-alpha-D-glucopyranoside <=> alpha,alpha-Trehalose. Reaction R11256. No gene is listed for this step.

Reaction sequence 9 (genes listed for only part of it)
1) Acetyl-CoA + Oxaloacetate <=> Citrate. Citrate + CoA <=> Acetyl-CoA + H2O + Oxaloacetate (R00351, EC 2.3.3.1). Catalysed by citrate synthase: PC_RS08485, gltA (pc1771).
2) Citrate <=> cis-Aconitate. Citrate <=> cis-Aconitate + H2O (R01325, EC 4.2.1.3). Catalysed by aconitate hydratase: acnB (pc0865); aconitate hydratase A / 2-methylisocitrate dehydratase: acnA (PC_RS04170).
3) cis-Aconitate <=> Isocitrate. Isocitrate <=> cis-Aconitate + H2O (R01900, EC 4.2.1.3). Catalysed by aconitate hydratase: acnB; aconitate hydratase A / 2-methylisocitrate dehydratase: acnA.
4) Isocitrate <=> Glyoxylate. Reaction R00479. No gene is listed for this step.
5) Acetyl-CoA + Glyoxylate => (S)-Malate. Reaction R00472 or R00473 then R10612. No gene is listed for this step.
6) (S)-Malate <=> Oxaloacetate. (S)-Malate + NAD+ <=> Oxaloacetate + NADH + H+ (R00342, EC 1.1.1.37). Catalysed by malate dehydrogenase: PC_RS08490, mdh (pc1772).

Reaction sequence 10
1) Dimethylallyl diphosphate + Isopentenyl diphosphate <=> Geranyl diphosphate. Dimethylallyl diphosphate + Isopentenyl diphosphate <=> Diphosphate + Geranyl diphosphate (R01658, EC 2.5.1.1). Catalysed by geranylgeranyl diphosphate synthase, type II: PC_RS08120, PC_RS09575.
2) Geranyl diphosphate + Isopentenyl diphosphate <=> trans,trans-Farnesyl diphosphate. Geranyl diphosphate + Isopentenyl diphosphate <=> Diphosphate + trans,trans-Farnesyl diphosphate (R02003, EC 2.5.1.10). Catalysed by geranylgeranyl diphosphate synthase, type II: PC_RS08120, PC_RS09575.
3) trans,trans-Farnesyl diphosphate + Isopentenyl diphosphate <=> Geranylgeranyl diphosphate. trans,trans-Farnesyl diphosphate + Isopentenyl diphosphate <=> Diphosphate + Geranylgeranyl diphosphate (R02061, EC 2.5.1.29). Catalysed by geranylgeranyl diphosphate synthase, type II: PC_RS08120, PC_RS09575.

Further reactions
  5-Dehydroavenasterol <=> Isofucosterol (R07487, EC 1.3.1.21). Catalysed by 7-dehydrocholesterol reductase: PC_RS05880.
  5-Dehydroepisterol <=> 24-Methylenecholesterol (R07492, EC 1.3.1.21). Catalysed by 7-dehydrocholesterol reductase: PC_RS05880.
  Glycine <=> L-Serine. 5,10-Methylenetetrahydrofolate + Glycine + H2O <=> Tetrahydrofolate + L-Serine (R00945, EC 2.1.2.1). Catalysed by glycine hydroxymethyltransferase: PC_RS02165, glyA (pc0444).
  Glycine <=> Ammonia. Glycine + Tetrahydrofolate + NAD+ <=> 5,10-Methylenetetrahydrofolate + Ammonia + CO2 + NADH + H+ (R01221, EC 1.4.1.27). Catalysed by glycine cleavage system P protein (glycine dehydrogenase) subunit 1: PC_RS01375, gcvP1 (pc0283); glycine cleavage system P protein (glycine dehydrogenase) subunit 2: PC_RS01380, gcvP2 (pc0284); dihydrolipoyl dehydrogenase: PC_RS00745, PC_RS05250, lpdA (pc0151), dld1 (pc1088); glycine cleavage system T protein (aminomethyltransferase): PC_RS01365, gcvT (pc0281); glycine cleavage system H protein: PC_RS01370, gcvH (pc0282).
  2-Methoxy-6-all-trans-polyprenyl-1,4-benzoquinol <=> 5-Methoxy-2-methyl-3-(all-trans-polyprenyl)benzene-1,4-diol. S-Adenosyl-L-methionine + 2-Methoxy-6-all-trans-polyprenyl-1,4-benzoquinol <=> S-Adenosyl-L-homocysteine + 5-Methoxy-2-methyl-3-(all-trans-polyprenyl)benzene-1,4-diol (R09737, EC 2.1.1.201). Catalysed by demethylmenaquinone methyltransferase / 2-methoxy-6-polyprenyl-1,4-benzoquinol methylase: PC_RS05105.
  D-Mannose 6-phosphate <=> D-Mannose 1-phosphate (R01818, EC 5.4.2.8). Catalysed by phosphomannomutase: PC_RS06090.
  Anthraniloyl-CoA <=> 2-Methylquinolin-4-ol. Anthraniloyl-CoA + 2 Malonyl-CoA <=> 2-Methylquinolin-4-ol + 3 CO2 + 3 CoA (R12049, EC 2.3.1.-). Catalysed by acyl carrier protein: PC_RS08225.
  Ammonia <=> L-Glutamine. ATP + L-Glutamate + Ammonia <=> ADP + Orthophosphate + L-Glutamine (R00253, EC 6.3.1.2). Catalysed by glutamine synthetase: PC_RS05975, glnA (pc1240).
  L-Glutamine <=> Carbamoyl phosphate. 2 ATP + L-Glutamine + HCO3- + H2O <=> 2 ADP + Orthophosphate + L-Glutamate + Carbamoyl phosphate (R00575, EC 6.3.5.5). Catalysed by carbamoyl-phosphate synthase large subunit: PC_RS10640.
  Phenylpyruvate <=> L-Phenylalanine. L-Phenylalanine + 2-Oxoglutarate <=> Phenylpyruvate + L-Glutamate (R00694, EC 2.6.1.1). Catalysed by aspartate aminotransferase: PC_RS00335.
  trans,trans-Farnesyl diphosphate <=> di-trans,poly-cis-Undecaprenyl diphosphate. trans,trans-Farnesyl diphosphate + 8 Isopentenyl diphosphate <=> di-trans,poly-cis-Undecaprenyl diphosphate + 8 Diphosphate (R06447, EC 2.5.1.31). Catalysed by undecaprenyl diphosphate synthase: PC_RS01560.
  Acyl-carrier protein + Malonyl-CoA <=> Malonyl-[acyl-carrier protein]. Malonyl-CoA + Acyl-carrier protein <=> CoA + Malonyl-[acyl-carrier protein] (R01626, EC 2.3.1.39). Catalysed by [acyl-carrier-protein] S-malonyltransferase: PC_RS08235.
  Acetyl-CoA <=> Malonyl-CoA. ATP + Acetyl-CoA + HCO3- <=> ADP + Orthophosphate + Malonyl-CoA (R00742, EC 6.4.1.2). Catalysed by acetyl-CoA carboxylase, biotin carboxylase subunit: PC_RS03705; acetyl-CoA carboxylase carboxyl transferase subunit alpha: PC_RS05610; acetyl-CoA carboxylase carboxyl transferase subunit beta: PC_RS01310; acetyl-CoA carboxylase biotin carboxyl carrier protein: PC_RS03700.
  Malonyl-CoA <=> Dodecanoyl-[acyl-carrier protein]. Malonyl-CoA + Acetyl-CoA <=> Dodecanoyl-[acyl-carrier protein] (R11671). Catalysed by 3-oxoacyl-[acyl-carrier protein] reductase: PC_RS05570, PC_RS08230; enoyl-[acyl-carrier protein] reductase I: PC_RS05550; [acyl-carrier-protein] S-malonyltransferase: PC_RS08235.
  L-Aspartate <=> Oxaloacetate. L-Aspartate + 2-Oxoglutarate <=> Oxaloacetate + L-Glutamate (R00355, EC 2.6.1.1). Catalysed by aspartate aminotransferase: PC_RS00335.
  Pyruvate <=> Phosphoenolpyruvate. ATP + Pyruvate <=> ADP + Phosphoenolpyruvate (R00200, EC 2.7.1.40). Catalysed by pyruvate kinase: PC_RS07830.
  Pyruvate <=> Acetyl-CoA. Pyruvate + CoA + NAD+ <=> Acetyl-CoA + CO2 + NADH + H+ (R00209, EC 1.2.1.104). Catalysed by pyruvate dehydrogenase E1 component subunit alpha: PC_RS08300; pyruvate dehydrogenase E1 component subunit beta: PC_RS08295; dihydrolipoyl dehydrogenase: PC_RS00745, PC_RS05250, lpdA, dld1; pyruvate dehydrogenase E2 component (dihydrolipoyllysine-residue acetyltransferase): PC_RS08290.
  Oxaloacetate <=> Phosphoenolpyruvate. GTP + Oxaloacetate <=> GDP + Phosphoenolpyruvate + CO2 (R00431, EC 4.1.1.32). Catalysed by phosphoenolpyruvate carboxykinase (GTP): PC_RS06580.
  Oxaloacetate <=> Phosphoenolpyruvate. ITP + Oxaloacetate <=> IDP + Phosphoenolpyruvate + CO2 (R00726, EC 4.1.1.32). Catalysed by phosphoenolpyruvate carboxykinase (GTP): PC_RS06580.
  L-Tyrosine <=> 3-(4-Hydroxyphenyl)pyruvate. L-Tyrosine + 2-Oxoglutarate <=> 3-(4-Hydroxyphenyl)pyruvate + L-Glutamate (R00734, EC 2.6.1.1). Catalysed by aspartate aminotransferase: PC_RS00335.
  Dimethylallyl diphosphate <=> tRNA containing 6-isopentenyladenosine. Dimethylallyl diphosphate + tRNA adenine <=> Diphosphate + tRNA containing 6-isopentenyladenosine (R01122, EC 2.5.1.75). Catalysed by tRNA dimethylallyltransferase: PC_RS05990.
  Dimethylallyl diphosphate <=> 1-Hydroxy-2-methyl-2-butenyl 4-diphosphate. Dimethylallyl diphosphate + 2 Oxidized ferredoxin + H2O <=> 1-Hydroxy-2-methyl-2-butenyl 4-diphosphate + 2 Reduced ferredoxin + 2 H+ (R08210, EC 1.17.7.4). Catalysed by 4-hydroxy-3-methylbut-2-en-1-yl diphosphate reductase: PC_RS05195.
  2-Oxoglutarate <=> Succinyl-CoA. 2-Oxoglutarate + CoA + NAD+ <=> Succinyl-CoA + CO2 + NADH + H+ (R08549, EC 1.2.1.105). Catalysed by 2-oxoglutarate dehydrogenase E1 component: PC_RS05260; dihydrolipoyl dehydrogenase: PC_RS00745, PC_RS05250, lpdA, dld1; 2-oxoglutarate dehydrogenase E2 component (dihydrolipoamide succinyltransferase): PC_RS05255.
  Uroporphyrinogen I <=> Coproporphyrinogen I. Uroporphyrinogen I <=> Coproporphyrinogen I + 4 CO2 (R04972, EC 4.1.1.37). Catalysed by uroporphyrinogen decarboxylase: PC_RS07260.
  Coproporphyrinogen III <=> Coproporphyrin III. Coproporphyrinogen III + 3 Oxygen <=> Coproporphyrin III + 3 Hydrogen peroxide (R04178, EC 1.3.3.15). Catalysed by protoporphyrinogen/coproporphyrinogen III oxidase: PC_RS07255.
  Heme <=> Heme O. Heme + H2O + trans,trans-Farnesyl diphosphate <=> Heme O + Diphosphate (R07411, EC 2.5.1.141). Catalysed by heme o synthase: PC_RS05750.
  3-Phospho-D-glycerate <=> 3-Phospho-D-glyceroyl phosphate. ATP + 3-Phospho-D-glycerate <=> ADP + 3-Phospho-D-glyceroyl phosphate (R01512, EC 2.7.2.3). Catalysed by phosphoglycerate kinase: PC_RS01160.
  L-Serine <=> Pyruvate. L-Serine <=> Pyruvate + Ammonia (R00220, EC 4.3.1.17). Catalysed by L-serine dehydratase: PC_RS04235.
  2-Phospho-D-glycerate <=> Phosphoenolpyruvate. 2-Phospho-D-glycerate <=> Phosphoenolpyruvate + H2O (R00658, EC 4.2.1.11). Catalysed by enolase 1/2/3: PC_RS00705.
  2-Phospho-D-glycerate <=> 3-Phospho-D-glycerate (R01518, EC 5.4.2.11). Catalysed by 2,3-bisphosphoglycerate-dependent phosphoglycerate mutase: PC_RS00790; 2,3-bisphosphoglycerate-dependent phosphoglycerate mutase: PC_RS08965.
  Ammonia <=> L-Glutamine. L-Glutamine + H2O <=> L-Glutamate + Ammonia (R00256, EC 6.3.5.5). Catalysed by carbamoyl-phosphate synthase large subunit: PC_RS10640.
  L-Proline <=> (S)-1-Pyrroline-5-carboxylate. L-Proline + NAD+ <=> (S)-1-Pyrroline-5-carboxylate + NADH + H+ (R01248, EC 1.5.1.2). Catalysed by pyrroline-5-carboxylate reductase: PC_RS05460.
  L-Proline <=> (S)-1-Pyrroline-5-carboxylate. L-Proline + NADP+ <=> (S)-1-Pyrroline-5-carboxylate + NADPH + H+ (R01251, EC 1.5.1.2). Catalysed by pyrroline-5-carboxylate reductase: PC_RS05460.
  L-Proline <=> (S)-1-Pyrroline-5-carboxylate. L-Proline + Quinone <=> (S)-1-Pyrroline-5-carboxylate + Hydroquinone (R01253, EC 1.5.5.2). Catalysed by RHH-type transcriptional regulator, proline utilization regulon repressor / proline dehydrogenase / delta 1-pyrroline-5-carboxylate dehydrogenase: PC_RS00165.
  CDP-diacylglycerol <=> Phosphatidylserine. CDP-diacylglycerol + L-Serine <=> CMP + Phosphatidylserine (R01800, EC 2.7.8.8). Catalysed by CDP-diacylglycerol---serine O-phosphatidyltransferase: PC_RS06130.
  Phosphatidylserine <=> Phosphatidylethanolamine. Phosphatidylserine <=> Phosphatidylethanolamine + CO2 (R02055, EC 4.1.1.65). Catalysed by phosphatidylserine decarboxylase: PC_RS00110.
  Phosphatidate <=> CDP-diacylglycerol. CTP + Phosphatidate <=> Diphosphate + CDP-diacylglycerol (R01799, EC 2.7.7.41). Catalysed by phosphatidate cytidylyltransferase: PC_RS09800.
  Phosphatidate <=> 1-Acyl-sn-glycerol 3-phosphate. Phosphatidate + CoA <=> 1-Acyl-sn-glycerol 3-phosphate + Acyl-CoA (R02241, EC 2.3.1.51). Catalysed by 1-acyl-sn-glycerol-3-phosphate acyltransferase: PC_RS09795.
  ADP <=> ATP. ATP + NDP <=> ADP + Nucleoside triphosphate (R00331, EC 2.7.4.6). Catalysed by nucleoside-diphosphate kinase: PC_RS01800, PC_RS01810.
  sn-Glycerol 3-phosphate <=> Glycerone phosphate. sn-Glycerol 3-phosphate + NAD+ <=> Glycerone phosphate + NADH + H+ (R00842, EC 1.1.1.94). Catalysed by glycerol-3-phosphate dehydrogenase (NAD(P)+): PC_RS00400.
  sn-Glycerol 3-phosphate <=> Glycerone phosphate. sn-Glycerol 3-phosphate + NADP+ <=> Glycerone phosphate + NADPH + H+ (R00844, EC 1.1.1.94). Catalysed by glycerol-3-phosphate dehydrogenase (NAD(P)+): PC_RS00400.
  D-Ribulose 5-phosphate <=> D-Xylulose 5-phosphate (R01529, EC 5.1.3.1). Catalysed by ribulose-phosphate 3-epimerase: PC_RS03685.
  2-Polyprenyl-6-methoxy-1,4-benzoquinone <=> 2-Polyprenyl-3-methyl-6-methoxy-1,4-benzoquinone. 2-Polyprenyl-6-methoxy-1,4-benzoquinone + S-Adenosyl-L-methionine <=> 2-Polyprenyl-3-methyl-6-methoxy-1,4-benzoquinone + S-Adenosyl-L-homocysteine (R08774). Catalysed by demethylmenaquinone methyltransferase / 2-methoxy-6-polyprenyl-1,4-benzoquinol methylase: PC_RS05105.
  D-Fructose 1,6-bisphosphate <=> Glycerone phosphate + D-Glyceraldehyde 3-phosphate (R01068, EC 4.1.2.13). Catalysed by fructose-bisphosphate aldolase, class I: PC_RS04500.
  D-Glyceraldehyde 3-phosphate <=> Glycerone phosphate (R01015, EC 5.3.1.1). Catalysed by triosephosphate isomerase (TIM): PC_RS03855.
  D-Glyceraldehyde 3-phosphate <=> 3-Phospho-D-glyceroyl phosphate. D-Glyceraldehyde 3-phosphate + Orthophosphate + NAD+ <=> 3-Phospho-D-glyceroyl phosphate + NADH + H+ (R01061, EC 1.2.1.12). Catalysed by glyceraldehyde 3-phosphate dehydrogenase (phosphorylating): PC_RS02125.
  D-Glyceraldehyde 3-phosphate + D-Fructose 6-phosphate <=> D-Erythrose 4-phosphate + D-Xylulose 5-phosphate. D-Fructose 6-phosphate + D-Glyceraldehyde 3-phosphate <=> D-Erythrose 4-phosphate + D-Xylulose 5-phosphate (R01067, EC 2.2.1.1). Catalysed by transketolase: PC_RS07265.
  D-Glyceraldehyde 3-phosphate + Sedoheptulose 7-phosphate <=> D-Xylulose 5-phosphate + D-Ribose 5-phosphate. Sedoheptulose 7-phosphate + D-Glyceraldehyde 3-phosphate <=> D-Ribose 5-phosphate + D-Xylulose 5-phosphate (R01641, EC 2.2.1.1). Catalysed by transketolase: PC_RS07265.
  D-Ribose 5-phosphate <=> 5-Phospho-alpha-D-ribose 1-diphosphate. ATP + D-Ribose 5-phosphate <=> AMP + 5-Phospho-alpha-D-ribose 1-diphosphate (R01049, EC 2.7.6.1). Catalysed by ribose-phosphate pyrophosphokinase: PC_RS07640.
  D-Ribose 5-phosphate <=> D-Ribulose 5-phosphate (R01056, EC 5.3.1.6). Catalysed by ribose 5-phosphate isomerase A: PC_RS05660.
  D-Glyceraldehyde 3-phosphate + Sedoheptulose 7-phosphate <=> D-Erythrose 4-phosphate + D-Fructose 6-phosphate. Sedoheptulose 7-phosphate + D-Glyceraldehyde 3-phosphate <=> D-Erythrose 4-phosphate + D-Fructose 6-phosphate (R08575, EC 2.2.1.2). Catalysed by transaldolase: PC_RS08095, PC_RS09510.
  D-Fructose 6-phosphate <=> D-Fructose 1,6-bisphosphate. Diphosphate + D-Fructose 6-phosphate <=> Orthophosphate + D-Fructose 1,6-bisphosphate (R00764, EC 2.7.1.90). Catalysed by diphosphate-dependent phosphofructokinase: PC_RS04245.
  2-Oxoadipate <=> Glutaryl-CoA. 2-Oxoadipate + CoA + NAD+ <=> Glutaryl-CoA + CO2 + NADH + H+ (R01933, EC 1.2.1.-). Catalysed by dihydrolipoyl dehydrogenase: PC_RS00745, PC_RS05250, lpdA, dld1; 2-oxoglutarate dehydrogenase E2 component (dihydrolipoamide succinyltransferase): PC_RS05255.
  Isocitrate <=> Oxalosuccinate. Isocitrate + NADP+ <=> Oxalosuccinate + NADPH + H+ (R01899, EC 1.1.1.42). Catalysed by isocitrate dehydrogenase: PC_RS08550.
  Oxalosuccinate <=> 2-Oxoglutarate. Oxalosuccinate <=> 2-Oxoglutarate + CO2 (R00268, EC 1.1.1.42). Catalysed by isocitrate dehydrogenase: PC_RS08550.
  (S)-Malate <=> Fumarate. (S)-Malate <=> Fumarate + H2O (R01082, EC 4.2.1.2). Catalysed by fumarate hydratase, class II: PC_RS07940.
  alpha-D-Glucose 6-phosphate <=> beta-D-Glucose 6-phosphate (R02739, EC 5.3.1.9). Catalysed by glucose-6-phosphate isomerase: PC_RS03760.
  beta-D-Glucose 6-phosphate <=> D-Glucono-1,5-lactone 6-phosphate. beta-D-Glucose 6-phosphate + NADP+ <=> D-Glucono-1,5-lactone 6-phosphate + NADPH + H+ (R02736, EC 1.1.1.363, 1.1.1.49). Catalysed by glucose-6-phosphate 1-dehydrogenase: PC_RS03945.
  D-Glucono-1,5-lactone 6-phosphate <=> 6-Phospho-D-gluconate. D-Glucono-1,5-lactone 6-phosphate + H2O <=> 6-Phospho-D-gluconate (R02035, EC 3.1.1.31). Catalysed by 6-phosphogluconolactonase: PC_RS03935.
  6-Phospho-D-gluconate <=> D-Ribulose 5-phosphate. 6-Phospho-D-gluconate + NADP+ <=> D-Ribulose 5-phosphate + CO2 + NADPH + H+ (R01528, EC 1.1.1.44). Catalysed by 6-phosphogluconate dehydrogenase: PC_RS01540.
  6-Phospho-D-gluconate <=> D-Ribulose 5-phosphate. 6-Phospho-D-gluconate + NAD+ <=> D-Ribulose 5-phosphate + CO2 + NADH + H+ (R10221, EC 1.1.1.343). Catalysed by 6-phosphogluconate dehydrogenase: PC_RS01540.
  beta-D-Glucose 6-phosphate <=> D-Glucono-1,5-lactone 6-phosphate. beta-D-Glucose 6-phosphate + NAD+ <=> D-Glucono-1,5-lactone 6-phosphate + NADH + H+ (R10907, EC 1.1.1.363). Catalysed by glucose-6-phosphate 1-dehydrogenase: PC_RS03945.
  alpha-D-Glucose 6-phosphate <=> beta-D-Fructose 6-phosphate (R02740, EC 5.3.1.9). Catalysed by glucose-6-phosphate isomerase: PC_RS03760.
  alpha-D-Glucose 6-phosphate <=> D-Fructose 6-phosphate (R13199, EC 5.3.1.9). Catalysed by glucose-6-phosphate isomerase: PC_RS03760.
  D-Glucose 6-phosphate <=> D-Glucose. ATP + D-Glucose <=> ADP + D-Glucose 6-phosphate (R00299, EC 2.7.1.2). Catalysed by glucokinase: PC_RS04510.
  D-Glucose 6-phosphate <=> D-Fructose 6-phosphate (R00771, EC 5.3.1.9). Catalysed by glucose-6-phosphate isomerase: PC_RS03760.
  1D-myo-Inositol 3-phosphate <=> myo-Inositol. 1D-myo-Inositol 3-phosphate + H2O <=> myo-Inositol + Orthophosphate (R01187, EC 3.1.3.25). Catalysed by myo-inositol-1(or 4)-monophosphatase: PC_RS07550.
  Starch <=> D-Glucose 1-phosphate. Starch + Orthophosphate <=> Amylose + D-Glucose 1-phosphate (R02111, EC 2.4.1.1). Catalysed by glycogen phosphorylase: PC_RS00515; 4-alpha-glucanotransferase: PC_RS03580.
  Succinate <=> Succinyl-CoA. ATP + Succinate + CoA <=> ADP + Orthophosphate + Succinyl-CoA (R00405, EC 6.2.1.5). Catalysed by succinyl-CoA synthetase alpha subunit: PC_RS06240; succinyl-CoA synthetase beta subunit: PC_RS06245.
  Succinate <=> Fumarate. Quinone + Succinate <=> Hydroquinone + Fumarate (R02164, EC 1.3.5.1). Catalysed by succinate dehydrogenase flavoprotein subunit: PC_RS08835; succinate dehydrogenase iron-sulfur subunit: PC_RS08830; succinate dehydrogenase cytochrome b subunit: PC_RS08840.
  Fe-coproporphyrin III <=> Coproporphyrin III. Fe-coproporphyrin III + 2 H+ <=> Coproporphyrin III + Fe2+ (R11329, EC 4.99.1.9). Catalysed by protoporphyrin/coproporphyrin ferrochelatase: PC_RS07460.
  Aminofructose 6-phosphate <=> Iminoerythrose 4-phosphate. Aminofructose 6-phosphate + D-Ribose 5-phosphate <=> Iminoerythrose 4-phosphate + Sedoheptulose 7-phosphate (R06590, EC 2.2.1.1). Catalysed by transketolase: PC_RS07265.
  AMP <=> ADP. ATP + AMP <=> 2 ADP (R00127, EC 2.7.4.3). Catalysed by adenylate kinase: PC_RS05015.
  Xanthosine 5'-phosphate <=> Xanthosine. Xanthosine 5'-phosphate + H2O <=> Xanthosine + Orthophosphate (R02719, EC 3.1.3.5). Catalysed by 5'/3'-nucleotidase: PC_RS04165.
  Ethanol <=> Acetaldehyde. Ethanol + NADP+ <=> Acetaldehyde + NADPH + H+ (R00746, EC 1.1.1.2). Catalysed by alcohol dehydrogenase (NADP+): PC_RS03795.
  beta-D-Glucose <=> beta-D-Glucose 6-phosphate. ATP + beta-D-Glucose <=> ADP + beta-D-Glucose 6-phosphate (R01600, EC 2.7.1.2). Catalysed by glucokinase: PC_RS04510.
  Apo-[acyl-carrier protein] <=> Acyl-carrier protein. CoA + Apo-[acyl-carrier protein] <=> Adenosine 3',5'-bisphosphate + Acyl-carrier protein (R01625, EC 2.7.8.7). Catalysed by holo-[acyl-carrier protein] synthase: PC_RS08195.
  alpha-D-Glucose <=> alpha-D-Glucose 6-phosphate. ATP + alpha-D-Glucose <=> ADP + alpha-D-Glucose 6-phosphate (R01786, EC 2.7.1.2). Catalysed by glucokinase: PC_RS04510.
  2-Octaprenyl-6-methoxy-1,4-benzoquinone <=> 2-Octaprenyl-3-methyl-6-methoxy-1,4-benzoquinone. 2-Octaprenyl-6-methoxy-1,4-benzoquinone + S-Adenosyl-L-methionine <=> 2-Octaprenyl-3-methyl-6-methoxy-1,4-benzoquinone + S-Adenosyl-L-homocysteine (R04990). Catalysed by demethylmenaquinone methyltransferase / 2-methoxy-6-polyprenyl-1,4-benzoquinol methylase: PC_RS05105.
  Enzyme N6-(dihydrolipoyl)lysine + NAD+ <=> Enzyme N6-(lipoyl)lysine + NADH + H+ (R07618, EC 1.8.1.4). Catalysed by dihydrolipoyl dehydrogenase: PC_RS00745, PC_RS05250, lpdA, dld1.

Other genes on the map
  PC_RS06320: unnamed protein product [K03621; EC 2.3.1.274]

Name of this pathway: Biosynthesis of secondary metabolites - Candidatus Protochlamydia amoebophila
KEGG pathway pcu01110
Class: Pathway map

Modules complete in this genome
  Heme biosynthesis, plants and bacteria, glutamate => heme (M00121)
  dTDP-L-Rha biosynthesis, Glc-1P => dTDP-L-Rha (M00793)
